One subsystem of SRR9220650.asm1 (Gibbons-Lab/2021_microbiome_course_data), a genome-scale metabolic model of an organism or community that the file does not name: 3 reactions and 12 genes.
The model file names no subsystems; reactions are grouped by the subsystem or pathway that their identifiers have in BiGG, VMH, KEGG or MetaCyc, so a group may be only a fragment of its pathway.

1. Alcohol dehydrogenase  glycerol  NADP, EC 1.1.1.2, 1.1.1.21, 1.1.1.372, 1.1.1.72
   D-Glyceraldehyde + H+ + NADPH <=> Glycerol + NADP+  (cytosol)
   Genes: k141_105_160 or k141_105_84 or k141_142_272 or k141_18_51 or k141_28_258 or k141_77_479
   Rhea 23592, 23593; KEGG R01041; MetaNetX MNXR95711

2. Dihydroxyacetone kinase, EC 2.7.1.29
   ATP + Dihydroxyacetone => ADP + Dihydroxyacetone phosphate + H+  (cytosol)
   Genes: k141_152_128 or k141_77_403
   Rhea 15773, 15774; KEGG R01011; MetaNetX MNXR97361

3. D-Glyceraldehyde dehydrogenase, EC 1.2.1.3
   D-Glyceraldehyde + H2O + NAD+ => (R)-Glycerate + 2 H+ + NADH  (cytosol)
   Genes: k141_105_172 or k141_142_247 or k141_18_49 or k141_77_674
   Rhea 30783, 30784; KEGG R01752; MetaNetX MNXR100310

Subsystem: Glycerolipid metabolism